Pathway: Carbon metabolism - Francisella tularensis subsp. holarctica FSC200
KEGG pathway fti01200
Organism: Francisella tularensis subsp. holarctica FSC200 (Prokaryotes > Bacteria > other Gammaproteobacteria > Francisella)
The steps and any description are KEGG's general ones. This genome's genes are matched to them by orthology.
Class: Pathway map

Carbon metabolism is the most basic aspect of life. This map presents an overall view of central carbon metabolism, where the number of carbons is shown for each compound denoted by a circle, excluding a cofactor (CoA, CoM, THF, or THMPT) that is replaced by an asterisk. The map contains carbon utilization pathways of glycolysis (map00010), pentose phosphate pathway (map00030), and citrate cycle (map00020), and six known carbon fixation pathways (map00710 and map00720) as well as some pathways of methane metabolism (map00680). The six carbon fixation pathways are: (1) reductive pentose phosphate cycle (Calvin cycle) in plants and cyanobacteria that perform oxygenic photosynthesis, (2) reductive citrate cycle in photosynthetic green sulfur bacteria and some chemolithoautotrophs, (3) 3-hydroxypropionate bi-cycle in photosynthetic green nonsulfur bacteria, two variants of 4-hydroxybutyrate pathways in Crenarchaeota called (4) hydroxypropionate-hydroxybutyrate cycle and (5) dicarboxylate-hydroxybutyrate cycle, and (6) reductive acetyl-CoA pathway in methanogenic bacteria.

## Citrate cycle (TCA cycle, Krebs cycle) (module M00009, complete in this genome)
Step 1: Acetyl-CoA + Oxaloacetate <=> Citrate. Citrate + CoA <=> Acetyl-CoA + H2O + Oxaloacetate (R00351, EC 2.3.3.1). Catalysed by citrate synthase: gltA (FTS_1744).
Step 2: Citrate => Isocitrate. Citrate <=> cis-Aconitate + H2O (R01325, EC 4.2.1.3). Catalysed by aconitate hydratase A / 2-methylisocitrate dehydratase: acnA (FTS_1727). Then: Isocitrate <=> cis-Aconitate + H2O (R01900, EC 4.2.1.3). Catalysed by aconitate hydratase A / 2-methylisocitrate dehydratase: acnA. Alternatively: Citrate <=> Isocitrate (R01324, EC 4.2.1.3). Catalysed by aconitate hydratase A / 2-methylisocitrate dehydratase: acnA.
Step 3: Isocitrate => 2-Oxoglutarate. Isocitrate + NADP+ <=> Oxalosuccinate + NADPH + H+ (R01899, EC 1.1.1.42). Catalysed by isocitrate dehydrogenase: icd (FTS_0587). Then: Oxalosuccinate <=> 2-Oxoglutarate + CO2 (R00268, EC 1.1.1.42). Catalysed by isocitrate dehydrogenase: icd. Alternatively: Isocitrate + NADP+ <=> 2-Oxoglutarate + CO2 + NADPH + H+ (R00267, EC 1.1.1.42). Catalysed by isocitrate dehydrogenase: icd.
Step 4: 2-Oxoglutarate + Enzyme N6-(lipoyl)lysine => [Dihydrolipoyllysine-residue succinyltransferase] S-succinyldihydrolipoyllysine. 2-Oxoglutarate + Thiamin diphosphate <=> 3-Carboxy-1-hydroxypropyl-ThPP + CO2 (R00621, EC 1.2.4.2). Catalysed by 2-oxoglutarate dehydrogenase E1 component: sucA (FTS_1739). Then: 3-Carboxy-1-hydroxypropyl-ThPP + Enzyme N6-(lipoyl)lysine <=> [Dihydrolipoyllysine-residue succinyltransferase] S-succinyldihydrolipoyllysine + Thiamin diphosphate (R03316, EC 1.2.4.2). Catalysed by 2-oxoglutarate dehydrogenase E1 component: sucA. Alternatively: 2-Oxoglutarate + Enzyme N6-(lipoyl)lysine <=> [Dihydrolipoyllysine-residue succinyltransferase] S-succinyldihydrolipoyllysine + CO2 (R01700, EC 1.2.4.2). Catalysed by 2-oxoglutarate dehydrogenase E1 component: sucA.
Step 5: [Dihydrolipoyllysine-residue succinyltransferase] S-succinyldihydrolipoyllysine => Succinyl-CoA + Enzyme N6-(dihydrolipoyl)lysine. Succinyl-CoA + Enzyme N6-(dihydrolipoyl)lysine <=> CoA + [Dihydrolipoyllysine-residue succinyltransferase] S-succinyldihydrolipoyllysine (R02570, EC 2.3.1.61). Catalysed by 2-oxoglutarate dehydrogenase E2 component (dihydrolipoamide succinyltransferase): sucB (FTS_1738).
Step 6: Enzyme N6-(dihydrolipoyl)lysine => Enzyme N6-(lipoyl)lysine. Enzyme N6-(dihydrolipoyl)lysine + NAD+ <=> Enzyme N6-(lipoyl)lysine + NADH + H+ (R07618, EC 1.8.1.4). Catalysed by dihydrolipoyl dehydrogenase: lpdA (FTS_0311).
Step 7: Succinyl-CoA <=> Succinate. ATP + Succinate + CoA <=> ADP + Orthophosphate + Succinyl-CoA (R00405, EC 6.2.1.5). Catalysed by succinyl-CoA synthetase alpha subunit: sucD (FTS_1518); succinyl-CoA synthetase beta subunit: sucC (FTS_1517).
Step 8: Succinate <=> Fumarate. Quinone + Succinate <=> Hydroquinone + Fumarate (R02164, EC 1.3.5.1). Catalysed by succinate dehydrogenase flavoprotein subunit: sdhA (FTS_1741); succinate dehydrogenase iron-sulfur subunit: sdhB (FTS_1740); succinate dehydrogenase cytochrome b subunit: sdhC (FTS_1743); succinate dehydrogenase membrane anchor subunit: sdhD (FTS_1742).
Step 9: Fumarate <=> (S)-Malate. (S)-Malate <=> Fumarate + H2O (R01082, EC 4.2.1.2). Catalysed by fumarate hydratase, class I: fumA (FTS_0527); fumarate hydratase, class II: fumC (FTS_0213).
Step 10: (S)-Malate <=> Oxaloacetate. (S)-Malate + NAD+ <=> Oxaloacetate + NADH + H+ (R00342, EC 1.1.1.37). Catalysed by malate dehydrogenase: mdh (FTS_0967).

## Glycolysis, core module involving three-carbon compounds (module M00002, complete in this genome)
Step 1: Glycerone phosphate <=> D-Glyceraldehyde 3-phosphate. D-Glyceraldehyde 3-phosphate <=> Glycerone phosphate (R01015, EC 5.3.1.1). Catalysed by triosephosphate isomerase (TIM): tpiA (FTS_1735).
Step 2: D-Glyceraldehyde 3-phosphate <=> 3-Phospho-D-glyceroyl phosphate. D-Glyceraldehyde 3-phosphate + Orthophosphate + NAD+ <=> 3-Phospho-D-glyceroyl phosphate + NADH + H+ (R01061, EC 1.2.1.12). Catalysed by glyceraldehyde 3-phosphate dehydrogenase (phosphorylating): gapA (FTS_1117).
Step 3: 3-Phospho-D-glyceroyl phosphate <=> 3-Phospho-D-glycerate. ATP + 3-Phospho-D-glycerate <=> ADP + 3-Phospho-D-glyceroyl phosphate (R01512, EC 2.7.2.3). Catalysed by phosphoglycerate kinase: pgk (FTS_1118).
Step 4: 3-Phospho-D-glycerate <=> 2-Phospho-D-glycerate. 2-Phospho-D-glycerate <=> 3-Phospho-D-glycerate (R01518, EC 5.4.2.12). Catalysed by 2,3-bisphosphoglycerate-independent phosphoglycerate mutase: gpmI (FTS_1457).
Step 5: 2-Phospho-D-glycerate <=> Phosphoenolpyruvate. 2-Phospho-D-glycerate <=> Phosphoenolpyruvate + H2O (R00658, EC 4.2.1.11). Catalysed by enolase 1/2/3: eno (FTS_1491).
Step 6: Phosphoenolpyruvate => Pyruvate. ATP + Pyruvate <=> ADP + Phosphoenolpyruvate (R00200, EC 2.7.1.40). Catalysed by pyruvate kinase: pyk (FTS_1119).

## Pentose phosphate pathway, non-oxidative phase, fructose-6P => ribose-5P (module M00007, complete in this genome)
Step 1: D-Fructose 6-phosphate + D-Glyceraldehyde 3-phosphate <=> D-Erythrose 4-phosphate + D-Xylulose 5-phosphate (R01067, EC 2.2.1.1). Catalysed by transketolase: tktA (FTS_1116).
Step 2: D-Erythrose 4-phosphate + D-Fructose 6-phosphate <=> Sedoheptulose 7-phosphate + D-Glyceraldehyde 3-phosphate. Sedoheptulose 7-phosphate + D-Glyceraldehyde 3-phosphate <=> D-Erythrose 4-phosphate + D-Fructose 6-phosphate (R08575, EC 2.2.1.2). Catalysed by transaldolase: talA (FTS_1078).
Step 3: Sedoheptulose 7-phosphate + D-Glyceraldehyde 3-phosphate <=> D-Ribose 5-phosphate + D-Xylulose 5-phosphate (R01641, EC 2.2.1.1). Catalysed by transketolase: tktA.
Step 4: D-Xylulose 5-phosphate <=> D-Ribulose 5-phosphate. D-Ribulose 5-phosphate <=> D-Xylulose 5-phosphate (R01529, EC 5.1.3.1). Catalysed by ribulose-phosphate 3-epimerase: rpe (FTS_1406).
Step 5: D-Ribulose 5-phosphate <=> D-Ribose 5-phosphate. D-Ribose 5-phosphate <=> D-Ribulose 5-phosphate (R01056, EC 5.3.1.6). Catalysed by ribose 5-phosphate isomerase A: rpiA (FTS_0736).

## Glycine cleavage system (module M00621, complete in this genome)
Step 1: Glycine + Lipoylprotein <=> [Protein]-S8-aminomethyldihydrolipoyllysine + CO2 (R03425, EC 1.4.4.2). Catalysed by glycine cleavage system P protein (glycine dehydrogenase) subunit 1: gcvP1 (FTS_0481); glycine cleavage system P protein (glycine dehydrogenase) subunit 2: gcvP2 (FTS_0482).
Step 2: [Protein]-S8-aminomethyldihydrolipoyllysine + Tetrahydrofolate <=> Dihydrolipoylprotein + 5,10-Methylenetetrahydrofolate + Ammonia (R04125, EC 2.1.2.10). Catalysed by glycine cleavage system T protein (aminomethyltransferase): gcvT (FTS_0479).
Step 3: Dihydrolipoylprotein => Lipoylprotein. Dihydrolipoylprotein + NAD+ <=> Lipoylprotein + NADH + H+ (R03815, EC 1.8.1.4). Catalysed by dihydrolipoyl dehydrogenase: lpdA.
Step 4: From the substrate of step 2: Glycine + Tetrahydrofolate => Ammonia + 5,10-Methylenetetrahydrofolate. Glycine + Tetrahydrofolate + NAD+ <=> 5,10-Methylenetetrahydrofolate + Ammonia + CO2 + NADH + H+ (R01221, EC 1.4.1.27). Catalysed by glycine cleavage system P protein (glycine dehydrogenase) subunit 1: gcvP1; glycine cleavage system P protein (glycine dehydrogenase) subunit 2: gcvP2; dihydrolipoyl dehydrogenase: lpdA; glycine cleavage system T protein (aminomethyltransferase): gcvT; glycine cleavage system H protein: gcvH (FTS_0480), gcvH1 (FTS_1378).

## Phosphate acetyltransferase-acetate kinase pathway, acetyl-CoA => acetate (module M00579, complete in this genome)
Step 1: Acetyl-CoA <=> Acetyl phosphate. Acetyl-CoA + Orthophosphate <=> CoA + Acetyl phosphate (R00230, EC 2.3.1.8). Catalysed by phosphate acetyltransferase: pta (FTS_0015).
Step 2: Acetyl phosphate <=> Acetate. ATP + Acetate <=> ADP + Acetyl phosphate (R00315, EC 2.7.2.1). Catalysed by acetate kinase: ackA (FTS_0014).

## Reductive pentose phosphate cycle (Calvin cycle) (module M00165, partly present)
Step 1: CO2 + D-Ribulose 1,5-bisphosphate => 3-Phospho-D-glycerate. Reaction R00024. No gene is listed for this step.
Step 2: 3-Phospho-D-glycerate <=> 3-Phospho-D-glyceroyl phosphate. Reaction R01512 (pgk), as in step 3 of module M00002.
Step 3: 3-Phospho-D-glyceroyl phosphate <=> D-Glyceraldehyde 3-phosphate. Reaction R01061 (gapA), as in step 2 of module M00002.
Step 4: D-Glyceraldehyde 3-phosphate <=> Glycerone phosphate. Reaction R01015 (tpiA), as in step 1 of module M00002.
Step 5: D-Glyceraldehyde 3-phosphate + Glycerone phosphate <=> D-Fructose 1,6-bisphosphate. D-Fructose 1,6-bisphosphate <=> Glycerone phosphate + D-Glyceraldehyde 3-phosphate (R01068, EC 4.1.2.13). Catalysed by fructose-bisphosphate aldolase, class II: fbaA (FTS_1120).
Step 6: D-Fructose 1,6-bisphosphate => D-Fructose 6-phosphate. D-Fructose 1,6-bisphosphate + H2O <=> D-Fructose 6-phosphate + Orthophosphate (R00762, EC 3.1.3.11). Catalysed by fructose-1,6-bisphosphatase II: glpX (FTS_1656).
Step 7: D-Fructose 6-phosphate + D-Glyceraldehyde 3-phosphate <=> D-Erythrose 4-phosphate + D-Xylulose 5-phosphate. Reaction R01067 (tktA), as in step 1 of module M00007.
Step 8: D-Erythrose 4-phosphate + Glycerone phosphate => Sedoheptulose 1,7-bisphosphate. Sedoheptulose 1,7-bisphosphate <=> Glycerone phosphate + D-Erythrose 4-phosphate (R01829, EC 4.1.2.13). Catalysed by fructose-bisphosphate aldolase, class II: fbaA.
Step 9: From the product of step 7: D-Erythrose 4-phosphate + D-Fructose 6-phosphate <=> Sedoheptulose 7-phosphate + D-Glyceraldehyde 3-phosphate. Reaction R08575 (talA), as in step 2 of module M00007.
Step 10: From the product of step 8: Sedoheptulose 1,7-bisphosphate => Sedoheptulose 7-phosphate. Reaction R01845. No gene is listed for this step.
Step 11: Sedoheptulose 7-phosphate + D-Glyceraldehyde 3-phosphate <=> D-Ribose 5-phosphate + D-Xylulose 5-phosphate. Reaction R01641 (tktA), as in step 3 of module M00007.
Step 12: D-Ribose 5-phosphate <=> D-Ribulose 5-phosphate. Reaction R01056 (rpiA), as in step 5 of module M00007.
Step 13: From the product of step 11: D-Xylulose 5-phosphate <=> D-Ribulose 5-phosphate. Reaction R01529 (rpe), as in step 4 of module M00007.
Step 14: D-Ribulose 5-phosphate => D-Ribulose 1,5-bisphosphate. Reaction R01523. No gene is listed for this step.

## Glycolysis (Embden-Meyerhof pathway), glucose => pyruvate (module M00001, partly present)
Step 1: alpha-D-Glucose => alpha-D-Glucose 6-phosphate. ATP + alpha-D-Glucose <=> ADP + alpha-D-Glucose 6-phosphate (R01786, EC 2.7.1.2). Catalysed by glucokinase: glk (FTS_0395); glucokinase: FTS_1250.
Step 2: alpha-D-Glucose 6-phosphate <=> D-Fructose 6-phosphate (R13199, EC 5.3.1.9). Catalysed by glucose-6-phosphate isomerase: pgi (FTS_1442).
Step 3: D-Fructose 6-phosphate => D-Fructose 1,6-bisphosphate. Reaction R00756 or R05805. No gene is listed for this step.
Step 4: D-Fructose 1,6-bisphosphate <=> Glycerone phosphate + D-Glyceraldehyde 3-phosphate. Reaction R01068 (fbaA), as in step 5 of module M00165.
Step 5: Glycerone phosphate <=> D-Glyceraldehyde 3-phosphate. Reaction R01015 (tpiA), as in step 1 of module M00002.
Step 6: D-Glyceraldehyde 3-phosphate <=> 3-Phospho-D-glyceroyl phosphate. Reaction R01061 (gapA), as in step 2 of module M00002.
Step 7: 3-Phospho-D-glyceroyl phosphate <=> 3-Phospho-D-glycerate. Reaction R01512 (pgk), as in step 3 of module M00002.
Step 8: 3-Phospho-D-glycerate <=> 2-Phospho-D-glycerate. Reaction R01518 (gpmI), as in step 4 of module M00002.
Step 9: 2-Phospho-D-glycerate <=> Phosphoenolpyruvate. Reaction R00658 (eno), as in step 5 of module M00002.
Step 10: Phosphoenolpyruvate => Pyruvate. Reaction R00200 (pyk), as in step 6 of module M00002.

## Serine biosynthesis, glycerate-3P => serine (module M00020, partly present)
Step 1: 3-Phospho-D-glycerate => 3-Phosphonooxypyruvate. 3-Phospho-D-glycerate + NAD+ <=> 3-Phosphonooxypyruvate + NADH + H+ (R01513, EC 1.1.1.95). Catalysed by D-3-phosphoglycerate dehydrogenase / 2-oxoglutarate reductase: serA (FTS_0714).
Step 2: 3-Phosphonooxypyruvate => O-Phospho-L-serine. O-Phospho-L-serine + 2-Oxoglutarate <=> 3-Phosphonooxypyruvate + L-Glutamate (R04173, EC 2.6.1.52). Catalysed by phosphoserine aminotransferase: serC (FTS_0993).
Step 3: O-Phospho-L-serine => L-Serine. Reaction R00582. No gene is listed for this step.

## Further reactions
  Acetyl-CoA => Malonyl-CoA. ATP + Acetyl-CoA + HCO3- <=> ADP + Orthophosphate + Malonyl-CoA (R00742, EC 6.4.1.2). Catalysed by acetyl-CoA carboxylase, biotin carboxylase subunit: accC (FTS_1551); acetyl-CoA carboxylase carboxyl transferase subunit alpha: accA (FTS_0292); acetyl-CoA carboxylase carboxyl transferase subunit beta: accD (FTS_1282); acetyl-CoA carboxylase biotin carboxyl carrier protein: accB (FTS_1552).
  (S)-3-Hydroxybutanoyl-CoA <=> Acetoacetyl-CoA. (S)-3-Hydroxybutanoyl-CoA + NAD+ <=> Acetoacetyl-CoA + NADH + H+ (R01975, EC 1.1.1.35). Catalysed by 3-hydroxyacyl-CoA dehydrogenase: fadB (FTS_0583).
  Pyruvate => Phosphoenolpyruvate. ATP + Pyruvate + Orthophosphate <=> AMP + Phosphoenolpyruvate + Diphosphate (R00206, EC 2.7.9.1). Catalysed by pyruvate, orthophosphate dikinase: ppdK (FTS_0123).
  Glycine => L-Serine. 5,10-Methylenetetrahydrofolate + Glycine + H2O <=> Tetrahydrofolate + L-Serine (R00945, EC 2.1.2.1). Catalysed by glycine hydroxymethyltransferase: glyA (FTS_0704).
  (S)-Malate <=> Pyruvate. (S)-Malate + NAD+ <=> Pyruvate + CO2 + NADH + H+ (R00214, EC 1.1.1.38). Catalysed by malate dehydrogenase (oxaloacetate-decarboxylating): maeA (FTS_0428).
  10-Formyltetrahydrofolate => 5,10-Methenyltetrahydrofolate. 5,10-Methenyltetrahydrofolate + H2O <=> 10-Formyltetrahydrofolate + H+ (R01655, EC 3.5.4.9). Catalysed by methylenetetrahydrofolate dehydrogenase (NADP+) / methenyltetrahydrofolate cyclohydrolase: folD (FTS_0383).
  5,10-Methenyltetrahydrofolate => 5,10-Methylenetetrahydrofolate. 5,10-Methylenetetrahydrofolate + NADP+ <=> 5,10-Methenyltetrahydrofolate + NADPH (R01220, EC 1.5.1.5). Catalysed by methylenetetrahydrofolate dehydrogenase (NADP+) / methenyltetrahydrofolate cyclohydrolase: folD.
  Oxaloacetate => Phosphoenolpyruvate. ATP + Oxaloacetate <=> ADP + Phosphoenolpyruvate + CO2 (R00341, EC 4.1.1.49). Catalysed by phosphoenolpyruvate carboxykinase (ATP): pckA (FTS_1577).
  D-Ribose 5-phosphate <=> 5-Phospho-alpha-D-ribose 1-diphosphate. ATP + D-Ribose 5-phosphate <=> AMP + 5-Phospho-alpha-D-ribose 1-diphosphate (R01049, EC 2.7.6.1). Catalysed by ribose-phosphate pyrophosphokinase: prsA (FTS_0930).
  (Z)-But-2-ene-1,2,3-tricarboxylate <=> (2S,3R)-3-Hydroxybutane-1,2,3-tricarboxylate. (2S,3R)-3-Hydroxybutane-1,2,3-tricarboxylate <=> (Z)-But-2-ene-1,2,3-tricarboxylate + H2O (R04425, EC 4.2.1.99). Catalysed by aconitate hydratase A / 2-methylisocitrate dehydratase: acnA.
  Pyruvate => Acetyl-CoA. Pyruvate + CoA + NAD+ <=> Acetyl-CoA + CO2 + NADH + H+ (R00209, EC 1.2.1.104). Catalysed by pyruvate dehydrogenase E1 component: aceE (FTS_0309); dihydrolipoyl dehydrogenase: lpdA; pyruvate dehydrogenase E2 component (dihydrolipoyllysine-residue acetyltransferase): aceF (FTS_0310).
  2-Oxoglutarate => Succinyl-CoA. 2-Oxoglutarate + CoA + NAD+ <=> Succinyl-CoA + CO2 + NADH + H+ (R08549, EC 1.2.1.105). Catalysed by 2-oxoglutarate dehydrogenase E1 component: sucA; dihydrolipoyl dehydrogenase: lpdA; 2-oxoglutarate dehydrogenase E2 component (dihydrolipoamide succinyltransferase): sucB.
  alpha-D-Glucose 6-phosphate <=> beta-D-Fructose 6-phosphate (R02740, EC 5.3.1.9). Catalysed by glucose-6-phosphate isomerase: pgi.
  L-Serine => Ammonia + Pyruvate. L-Serine <=> Pyruvate + Ammonia (R00220, EC 4.3.1.17). Catalysed by L-serine dehydratase: sdaA (FTS_1301).

## Modules complete in this genome
  Citrate cycle, first carbon oxidation, oxaloacetate => 2-oxoglutarate (M00010)
  Citrate cycle, second carbon oxidation, 2-oxoglutarate => oxaloacetate (M00011)
  Glycolysis, core module involving three-carbon compounds (M00002)
  PRPP biosynthesis, ribose-5P => PRPP (M00005)
  Pentose phosphate pathway, non-oxidative phase, fructose-6P => ribose-5P (M00007)
  Citrate cycle (TCA cycle, Krebs cycle) (M00009)
  Glycine cleavage system (M00621)
  Phosphate acetyltransferase-acetate kinase pathway, acetyl-CoA => acetate (M00579)
  Pyruvate oxidation, pyruvate => acetyl-CoA (M00307)
